One subsystem of AGORA2 Acinetobacter baumannii AB TG19617, a genome-scale metabolic model of Acinetobacter baumannii AB TG19617, version 2.01: 11 reactions and 8 genes.

reaction | equation | compartment | EC | gene rule | PMID
acyl-carrier protein synthase | apoprotein + Coenzyme A => acyl carrier protein + proton + adenosine 3,5-bismonophosphate(4-) | cytosol | 2.7.8.7 | - | -
3-methyl-2-oxobutanoate hydroxymethyltransferase | 3-methyl-2-oxobutanoate + Water + 5,10-Methylenetetrahydrofolate => 2-Dehydropantoate + 5,6,7,8-Tetrahydrofolate | cytosol | 2.1.2.11 | 1221273.3.2250.peg | -
2 dehydropantoate 2 reductase | 2-Dehydropantoate + proton + Nicotinamide adenine dinucleotide phosphate - reduced <=> Nicotinamide adenine dinucleotide phosphate + (R)-Pantoate | cytosol | 1.1.1.169 | B770_RS0111095 | -
pantothenate synthase | beta-alanine + ATP + (R)-Pantoate => AMP + proton + (R)-Pantothenate + Diphosphate | cytosol | 6.3.2.1 | 1221273.3.2251.peg | -
Pantothenate Kinase | ATP + (R)-Pantothenate => D-4-Phosphopantothenate + ADP + proton | cytosol | 2.7.1.33 | 1221273.3.2641_9.peg | -
Phosphopantothenate-Cysteine Ligase | D-4-Phosphopantothenate + ATP + L-cysteine => N-((R)-4-Phosphopantothenoyl)-L-cysteine + AMP + proton + Diphosphate | cytosol | 6.3.2.-, 6.3.2.5 | B770_RS0117445 | -
Phosphopantothenoylcysteine Decarboxylase | N-((R)-4-Phosphopantothenoyl)-L-cysteine + proton => Carbon dioxide + Pantetheine 4-phosphate | cytosol | 4.1.1.36 | 1221273.3.3395.peg | -
Phosphopantetheine Adenylyltransferase (Ec 2.7.7.3) | ATP + proton + Pantetheine 4-phosphate => Dephospho-CoA + Diphosphate | cytosol | - | 1221273.3.2595_15.peg | -
Dephospho Coenzyme A Kinase | ATP + Dephospho-CoA => ADP + Coenzyme A + proton | cytosol | 2.7.1.24 | 1221273.3.1968_12.peg | -
ATP:Pantothenate 4-Phosphotransferase | ATP + pantetheine <=> ADP + proton + Pantetheine 4-phosphate | cytosol | 2.7.1.33 | 1221273.3.2641_9.peg | -
(R)-4-Phosphopantothenate:L-Cysteine Ligase Ec:6.3.2.5 | D-4-Phosphopantothenate + CTP + L-cysteine => N-((R)-4-Phosphopantothenoyl)-L-cysteine + CMP + proton + Diphosphate | cytosol | 6.3.2.5 | 1221273.3.3395.peg | -

Subsystem: CoA synthesis